AAA044O16_SEED_model (joshamilton/Hamilton_acI_2017): Fatty acid biosynthesis
Organism: an organism or community that the file does not name
15 reactions and 11 genes.
The model file names no subsystems; reactions are grouped by the subsystem or pathway that their identifiers have in BiGG, VMH, KEGG or MetaCyc, so a group may be only a fragment of its pathway.

- H+ + NADH + (2E)-Hexadecenoyl-[acp] -> hexadecanoyl-acp + NAD in the cytosol_0. Hexadecanoyl-[acyl-carrier protein]:malonyl-CoA (EC 1.3.1.9), encoded by AAA044O16_CDS_1460.
- (R)-3-Hydroxyoctanoyl-[acyl-carrier protein] + NADP <-> H+ + 3-oxooctanoyl-acp + NADPH in the cytosol_0. (3R)-3-Hydroxyoctanoyl-[acyl-carrier-protein]:NADP+ oxidoreductase (EC 2.3.1.86), encoded by AAA044O16_CDS_2770 or AAA044O16_CDS_1555 or AAA044O16_CDS_2014 or AAA044O16_CDS_2606 or AAA044O16_CDS_1762 or AAA044O16_CDS_2011 or AAA044O16_CDS_1459.
- HMA + NADP <-> H+ + 3-oxotetradecanoyl-acp + NADPH in the cytosol_0. (3R)-3-Hydroxytetradecanoyl-[acyl-carrier-protein]:NADP+ (EC 2.3.1.86), encoded by AAA044O16_CDS_2770 or AAA044O16_CDS_1555 or AAA044O16_CDS_2014 or AAA044O16_CDS_2606 or AAA044O16_CDS_1762 or AAA044O16_CDS_2011 or AAA044O16_CDS_1459.
- H+ + (2E)-Dodecenoyl-[acp] + NADH -> Dodecanoyl-ACP + NAD in the cytosol_0. Dodecanoyl-[acyl-carrier protein]:malonyl-CoA (EC 1.3.1.9), encoded by AAA044O16_CDS_1460.
- H+ + NADH + But-2-enoyl-[acyl-carrier protein] -> Butyryl-ACP + NAD in the cytosol_0. Butyryl-[acyl-carrier protein]:malonyl-CoA (EC 1.3.1.9), encoded by AAA044O16_CDS_1460.
- NADP + D-3-Hydroxyhexanoyl-[acp] <-> H+ + 3-Oxohexanoyl-[acp] + NADPH in the cytosol_0. (3R)-3-Hydroxyhexanoyl-[acyl-carrier-protein]:NADP+ oxidoreductase (EC 2.3.1.86), encoded by AAA044O16_CDS_2770 or AAA044O16_CDS_1555 or AAA044O16_CDS_2014 or AAA044O16_CDS_2606 or AAA044O16_CDS_1762 or AAA044O16_CDS_2011 or AAA044O16_CDS_1459.
- NADP + D-3-Hydroxydodecanoyl-[acp] <-> 3-oxododecanoyl-acp + H+ + NADPH in the cytosol_0. (3R)-3-Hydroxydodecanoyl-[acyl-carrier-protein]:NADP+ oxidoreductase (EC 2.3.1.86), encoded by AAA044O16_CDS_2770 or AAA044O16_CDS_1555 or AAA044O16_CDS_2014 or AAA044O16_CDS_2606 or AAA044O16_CDS_1762 or AAA044O16_CDS_2011 or AAA044O16_CDS_1459.
- R-3-hydroxypalmitoyl-acyl-carrierprotein- + NADP <-> 3-oxohexadecanoyl-acp + H+ + NADPH in the cytosol_0. (3R)-3-Hydroxypalmitoyl-[acyl-carrier-protein]:NADP+ oxidoreductase (EC 2.3.1.86), encoded by AAA044O16_CDS_2770 or AAA044O16_CDS_1555 or AAA044O16_CDS_2014 or AAA044O16_CDS_2606 or AAA044O16_CDS_1762 or AAA044O16_CDS_2011 or AAA044O16_CDS_1459.
- (2E)-Octenoyl-[acp] + H+ + NADH -> Octanoyl-ACP + NAD in the cytosol_0. Octanoyl-[acyl-carrier protein]:malonyl-CoA (EC 1.3.1.9), encoded by AAA044O16_CDS_1460.
- H+ + (2E)-Tetradecenoyl-[acp] + NADH -> NAD + Myristoyl-ACP in the cytosol_0. Tetradecanoyl-[acyl-carrier protein]:malonyl-CoA (EC 1.3.1.9), encoded by AAA044O16_CDS_1460.
- H+ + NADH + (2E)-Hexenoyl-[acp] -> Hexanoyl-ACP + NAD in the cytosol_0. Hexanoyl-[acyl-carrier protein]:malonyl-CoA (EC 1.3.1.9), encoded by AAA044O16_CDS_1460.
- NADP + (R)-3-Hydroxybutanoyl-[acyl-carrier protein] <-> H+ + Acetoacetyl-ACP + NADPH in the cytosol_0. (3R)-3-Hydroxybutanoyl-[acyl-carrier protein]:NADP+ oxidoreductase (EC 2.3.1.86), encoded by AAA044O16_CDS_2770 or AAA044O16_CDS_1555 or AAA044O16_CDS_2014 or AAA044O16_CDS_2606 or AAA044O16_CDS_1762 or AAA044O16_CDS_2011 or AAA044O16_CDS_1459.
- (R)-3-Hydroxydecanoyl-[acyl-carrier protein] + NADP <-> H+ + 3-oxodecanoyl-acp + NADPH in the cytosol_0. (3R)-3-Hydroxydecanoyl-[acyl-carrier-protein]:NADP+ oxidoreductase (EC 2.3.1.86), encoded by AAA044O16_CDS_2770 or AAA044O16_CDS_1555 or AAA044O16_CDS_2014 or AAA044O16_CDS_2606 or AAA044O16_CDS_1762 or AAA044O16_CDS_2011 or AAA044O16_CDS_1459.
- H+ + ATP + Palmitate + CoA -> Palmitoyl-CoA + AMP + PPi in the cytosol_0. Palmitate:CoA ligase (AMP-forming) (EC 6.2.1.3), encoded by AAA044O16_CDS_2043 or AAA044O16_CDS_2635 or AAA044O16_CDS_2010.
- (2E)-Decenoyl-[acp] + H+ + NADH -> Decanoyl-ACP + NAD in the cytosol_0. Decanoyl-[acyl-carrier protein]:malonyl-CoA (EC 1.3.1.9), encoded by AAA044O16_CDS_1460.